Metabolic pathways - Sulfurimonas autotrophica (part 4 of 5)
KEGG pathway sua01100
Organism: Sulfurimonas autotrophica (Prokaryotes > Bacteria > Campylobacterota > Sulfurimonas)
Genes are placed on KEGG's reference pathway by orthology. The organism may not use every step.

[GDP-D-Rha4N biosynthesis, Fru-6P => GDP-D-Rha4N (module M01006, partly present)]
4. GDP-mannose <=> GDP-4-dehydro-6-deoxy-D-mannose. Reaction R00888 (Saut_1508), as in step 1 of module M01017.
5. GDP-4-dehydro-6-deoxy-D-mannose <=> GDP-4-amino-4,6-dideoxy-alpha-D-mannose. Reaction R10460. No gene is listed for this step.

[UDP-MurNAc biosynthesis, anhMurNAc => UDP-MurNAc (module M00996, partly present)]
1. 1,6-Anhydro-N-acetyl-beta-muramate <=> N-Acetylmuramic acid 6-phosphate. ATP + 1,6-Anhydro-N-acetyl-beta-muramate + H2O <=> ADP + N-Acetylmuramic acid 6-phosphate (R12755, EC 2.7.1.170). Catalysed by anhydro-N-acetylmuramic acid kinase: Saut_2021.
2. N-Acetylmuramic acid 6-phosphate <=> N-Acetylmuramate. Reaction R11785. No gene is listed for this step.
3. N-Acetylmuramate <=> N-Acetylmuramic acid alpha-1-phosphate. N-Acetylmuramate + ATP <=> N-Acetylmuramic acid alpha-1-phosphate + ADP (R11024, EC 2.7.1.221). Catalysed by N-acetylmuramate 1-kinase: Saut_2022.
4. N-Acetylmuramic acid alpha-1-phosphate <=> UDP-N-acetylmuramate. N-Acetylmuramic acid alpha-1-phosphate + UTP <=> UDP-N-acetylmuramate + Diphosphate (R11025, EC 2.7.7.99). Catalysed by N-acetyl-alpha-D-muramate 1-phosphate uridylyltransferase: Saut_2023.

[Serine biosynthesis, glycerate-3P => serine (module M00020, partly present)]
1. 3-Phospho-D-glycerate <=> 3-Phosphonooxypyruvate. 3-Phospho-D-glycerate + NAD+ <=> 3-Phosphonooxypyruvate + NADH + H+ (R01513, EC 1.1.1.95). Catalysed by D-3-phosphoglycerate dehydrogenase / 2-oxoglutarate reductase: Saut_0921.
2. 3-Phosphonooxypyruvate <=> O-Phospho-L-serine. Reaction R04173. No gene is listed for this step.
3. O-Phospho-L-serine <=> L-Serine. O-Phospho-L-serine + H2O <=> L-Serine + Orthophosphate (R00582, EC 3.1.3.3). Catalysed by phosphoserine phosphatase: Saut_1721.

[C10-C20 isoprenoid biosynthesis, bacteria (module M00364, partly present)]
1. Dimethylallyl diphosphate + Isopentenyl diphosphate <=> Geranyl diphosphate. Dimethylallyl diphosphate + Isopentenyl diphosphate <=> Diphosphate + Geranyl diphosphate (R01658, EC 2.5.1.1). Catalysed by farnesyl diphosphate synthase: Saut_0302.
2. Geranyl diphosphate + Isopentenyl diphosphate <=> trans,trans-Farnesyl diphosphate. Geranyl diphosphate + Isopentenyl diphosphate <=> Diphosphate + trans,trans-Farnesyl diphosphate (R02003, EC 2.5.1.10). Catalysed by farnesyl diphosphate synthase: Saut_0302.
3. trans,trans-Farnesyl diphosphate + Isopentenyl diphosphate <=> Geranylgeranyl diphosphate. Reaction R02061. No gene is listed for this step.

[Polyamine biosynthesis, arginine => agmatine => putrescine => spermidine (module M00133, partly present)]
1. L-Arginine <=> Agmatine. L-Arginine <=> Agmatine + CO2 (R00566, EC 4.1.1.19). Catalysed by arginine decarboxylase: Saut_1097.
2. Agmatine <=> Putrescine. Reaction R01157. No gene is listed for this step.
3. New starting compound: S-Adenosyl-L-methionine <=> S-Adenosylmethioninamine. Reaction R00178. No gene is listed for this step.
4. S-Adenosylmethioninamine + Putrescine <=> Spermidine. S-Adenosylmethioninamine + Putrescine <=> 5'-Methylthioadenosine + Spermidine (R01920, EC 2.5.1.16). Catalysed by spermidine synthase: Saut_2126.

[Galactose degradation, Leloir pathway, galactose => alpha-D-glucose-1P (module M00632, partly present)]
1. D-Galactose <=> alpha-D-Galactose. Reaction R10619. No gene is listed for this step.
2. alpha-D-Galactose <=> alpha-D-Galactose 1-phosphate. Reaction R01092. No gene is listed for this step.
3. alpha-D-Galactose 1-phosphate + UDP-glucose <=> UDP-alpha-D-galactose + D-Glucose 1-phosphate. UDP-glucose + alpha-D-Galactose 1-phosphate <=> D-Glucose 1-phosphate + UDP-alpha-D-galactose (R00955, EC 2.7.7.12). Catalysed by UDPglucose--hexose-1-phosphate uridylyltransferase: Saut_0475.
4. UDP-alpha-D-galactose <=> UDP-glucose. UDP-glucose <=> UDP-alpha-D-galactose (R00291, EC 5.1.3.2). Catalysed by UDP-glucose 4-epimerase: Saut_1501.

[Glycogen degradation, glycogen => glucose-6P (module M00855, partly present)]
1. Starch <=> D-Glucose 1-phosphate. Starch + Orthophosphate <=> Amylose + D-Glucose 1-phosphate (R02111, EC 2.4.1.1). Catalysed by glycogen phosphorylase: Saut_0467; 4-alpha-glucanotransferase: Saut_0474.
2. D-Glucose 1-phosphate <=> D-Glucose 6-phosphate (R08639, EC 5.4.2.2). Catalysed by phosphoglucomutase: Saut_0471; phosphomannomutase / phosphoglucomutase: Saut_0647.

[Guanine ribonucleotide degradation, GMP => Urate (module M00959, partly present)]
1. GMP <=> Guanosine. GMP + H2O <=> Guanosine + Orthophosphate (R01227, EC 3.1.3.5). Catalysed by 5'-nucleotidase: Saut_1187; 5'/3'-nucleotidase: 5'-nucleotidase.
2. Guanosine <=> Guanine. Guanosine + Orthophosphate <=> Guanine + alpha-D-Ribose 1-phosphate (R02147, EC 2.4.2.1). Catalysed by purine-nucleoside/S-methyl-5'-thioadenosine phosphorylase / adenosine deaminase: Saut_1641; purine/pyrimidine-nucleoside phosphorylase: Saut_2164.
3. Guanine <=> Xanthine. Reaction R01676. No gene is listed for this step.
4. Xanthine <=> Urate. Reaction R02103 or R02107. No gene is listed for this step.

[GDP-DDmanHep biosynthesis, sedoheptulose-7P => GDP-DDmanHep (module M01028, partly present)]
1. Sedoheptulose 7-phosphate <=> D-glycero-alpha-D-manno-Heptose 7-phosphate (R09769, EC 5.3.1.28). Catalysed by D-sedoheptulose 7-phosphate isomerase: Saut_1575.
2. D-glycero-alpha-D-manno-Heptose 7-phosphate <=> D-glycero-alpha-D-manno-Heptose 1,7-bisphosphate. Reaction R09770. No gene is listed for this step.
3. D-glycero-alpha-D-manno-Heptose 1,7-bisphosphate <=> D-glycero-alpha-D-manno-Heptose 1-phosphate. D-glycero-alpha-D-manno-Heptose 1,7-bisphosphate + H2O <=> D-glycero-alpha-D-manno-Heptose 1-phosphate + Orthophosphate (R09771, EC 3.1.3.83). Catalysed by D-glycero-D-manno-heptose 1,7-bisphosphate phosphatase: Saut_1574.
4. D-glycero-alpha-D-manno-Heptose 1-phosphate <=> GDP-D-glycero-alpha-D-manno-heptose. Reaction R09772. No gene is listed for this step.

[Further reactions]
2-Oxoglutarate <=> L-Glutamate. L-Glutamate + NADP+ + H2O <=> 2-Oxoglutarate + Ammonia + NADPH + H+ (R00248, EC 1.4.1.13, 1.4.1.4). Catalysed by glutamate dehydrogenase (NADP+): Saut_1531; glutamate synthase (NADPH) large chain: Saut_1049; glutamate synthase (NADPH) small chain: Saut_1050.
D-Erythrose 4-phosphate + Glycerone phosphate <=> Sedoheptulose 1,7-bisphosphate. Sedoheptulose 1,7-bisphosphate <=> Glycerone phosphate + D-Erythrose 4-phosphate (R01829, EC 4.1.2.13). Catalysed by fructose-bisphosphate aldolase, class II: Saut_1689.
L-Methionine <=> S-Adenosyl-L-methionine. Orthophosphate + Diphosphate + S-Adenosyl-L-methionine <=> ATP + L-Methionine + H2O (R00177, EC 2.5.1.6). Catalysed by S-adenosylmethionine synthetase: Saut_0466, Saut_0510.
5'-Methylthioadenosine <=> 5-Methylthio-D-ribose. 5'-Methylthioadenosine + H2O <=> Adenine + 5-Methylthio-D-ribose (R01401, EC 3.2.2.9). Catalysed by adenosylhomocysteine/aminodeoxyfutalosine nucleosidase: Saut_0788.
5'-Methylthioadenosine <=> S-Methyl-5-thio-D-ribose 1-phosphate. 5'-Methylthioadenosine + Orthophosphate <=> Adenine + S-Methyl-5-thio-D-ribose 1-phosphate (R01402, EC 2.4.2.28). Catalysed by purine-nucleoside/S-methyl-5'-thioadenosine phosphorylase / adenosine deaminase: Saut_1641.
trans-Anhydromevalonate 5-phosphate <=> Isopentenyl phosphate. trans-Anhydromevalonate 5-phosphate <=> Isopentenyl phosphate + CO2 (R12895, EC 4.1.1.126). Catalysed by flavin prenyltransferase: Saut_1102.
alpha-D-Glucose 6-phosphate <=> beta-D-Glucose 6-phosphate (R02739, EC 5.1.3.15, 5.3.1.9). Catalysed by glucose-6-phosphate 1-epimerase: Saut_0150; glucose-6-phosphate isomerase: Saut_0480, Saut_1511.
2-Phosphoglycolate <=> Glycolate. 2-Phosphoglycolate + H2O <=> Glycolate + Orthophosphate (R01334, EC 3.1.3.18). Catalysed by phosphoglycolate phosphatase: Saut_1020, Saut_1943.
Glycolate + Oxygen <=> Glyoxylate + Hydrogen peroxide (R00475, EC 1.1.3.15). Catalysed by glycolate dehydrogenase FAD-linked subunit: Saut_0338; glycolate dehydrogenase iron-sulfur subunit: Saut_1549.
Glycine <=> Ammonia. Glycine + Tetrahydrofolate + NAD+ <=> 5,10-Methylenetetrahydrofolate + Ammonia + CO2 + NADH + H+ (R01221, EC 1.4.1.27). Catalysed by dihydrolipoyl dehydrogenase: Saut_0486, Saut_0554.
Uridine <=> alpha-D-Ribose 1-phosphate. Uridine + Orthophosphate <=> Uracil + alpha-D-Ribose 1-phosphate (R01876, EC 2.4.2.2). Catalysed by purine/pyrimidine-nucleoside phosphorylase: Saut_2164.
D-Ribulose 1-phosphate <=> Glycerone phosphate. D-Ribulose 1-phosphate <=> Glycerone phosphate + Glycolaldehyde (R12696, EC 4.1.2.17). Catalysed by L-fuculose-phosphate aldolase: Saut_1413.
Demethylmenaquinol <=> Menaquinol. Demethylmenaquinol + S-Adenosyl-L-methionine <=> Menaquinol + S-Adenosyl-L-homocysteine (R09736, EC 2.1.1.163). Catalysed by demethylmenaquinone methyltransferase / 2-methoxy-6-polyprenyl-1,4-benzoquinol methylase: Saut_0705.
4-Hydroxybenzoate + all-trans-Polyprenyl diphosphate <=> 4-Hydroxy-3-polyprenylbenzoate. all-trans-Polyprenyl diphosphate + 4-Hydroxybenzoate <=> 4-Hydroxy-3-polyprenylbenzoate + Diphosphate (R05000, EC 2.5.1.39). Catalysed by 4-hydroxybenzoate polyprenyltransferase: Saut_0387.
4-Hydroxy-3-polyprenylbenzoate <=> 2-Polyprenylphenol. 2-Polyprenylphenol + CO2 <=> 4-Hydroxy-3-polyprenylbenzoate (R04985, EC 4.1.1.98). Catalysed by 4-hydroxy-3-polyprenylbenzoate decarboxylase: Saut_0910; flavin prenyltransferase: Saut_1102.
2-Methoxy-6-all-trans-polyprenyl-1,4-benzoquinol <=> 5-Methoxy-2-methyl-3-(all-trans-polyprenyl)benzene-1,4-diol. S-Adenosyl-L-methionine + 2-Methoxy-6-all-trans-polyprenyl-1,4-benzoquinol <=> S-Adenosyl-L-homocysteine + 5-Methoxy-2-methyl-3-(all-trans-polyprenyl)benzene-1,4-diol (R09737, EC 2.1.1.201). Catalysed by demethylmenaquinone methyltransferase / 2-methoxy-6-polyprenyl-1,4-benzoquinol methylase: Saut_0705.
Coproporphyrin III <=> Fe-coproporphyrin III. Fe-coproporphyrin III + 2 H+ <=> Coproporphyrin III + Fe2+ (R11329, EC 4.99.1.9). Catalysed by protoporphyrin/coproporphyrin ferrochelatase: Saut_1019.
(Z)-But-2-ene-1,2,3-tricarboxylate <=> (2S,3R)-3-Hydroxybutane-1,2,3-tricarboxylate. (2S,3R)-3-Hydroxybutane-1,2,3-tricarboxylate <=> (Z)-But-2-ene-1,2,3-tricarboxylate + H2O (R04425, EC 4.2.1.99). Catalysed by aconitate hydratase 2 / 2-methylisocitrate dehydratase: Saut_1107.
L-Leucine <=> 4-Methyl-2-oxopentanoate. L-Leucine + 2-Oxoglutarate <=> 4-Methyl-2-oxopentanoate + L-Glutamate (R01090, EC 2.6.1.42). Catalysed by branched-chain amino acid aminotransferase: Saut_1862.
Oxaloacetate <=> L-Aspartate. L-Aspartate + 2-Oxoglutarate <=> Oxaloacetate + L-Glutamate (R00355, EC 2.6.1.1). Catalysed by aspartate aminotransferase: Saut_1095.
Anthraniloyl-CoA <=> 2-Methylquinolin-4-ol. Anthraniloyl-CoA + 2 Malonyl-CoA <=> 2-Methylquinolin-4-ol + 3 CO2 + 3 CoA (R12049, EC 2.3.1.-). Catalysed by acyl carrier protein: Saut_0560, Saut_0567.
Indoleglycerol phosphate <=> Indole. Indoleglycerol phosphate <=> Indole + D-Glyceraldehyde 3-phosphate (R02340, EC 4.2.1.20). Catalysed by tryptophan synthase alpha chain: Saut_1743; tryptophan synthase beta chain: Saut_1232.
Acetate <=> Acetyl-CoA. ATP + Acetate + CoA <=> AMP + Diphosphate + Acetyl-CoA (R00235, EC 6.2.1.1). Catalysed by acetyl-CoA synthetase: Saut_0556, Saut_1471.
CO2 <=> Formate. Formate + NADP+ <=> CO2 + NADPH + H+ (R00134, EC 1.17.1.10). Catalysed by formate dehydrogenase (NADP+) beta subunit: Saut_1830.
O-Phospho-4-hydroxy-L-threonine <=> 2-Amino-3-oxo-4-phosphonooxybutyrate. O-Phospho-4-hydroxy-L-threonine + NAD+ <=> 2-Amino-3-oxo-4-phosphonooxybutyrate + NADH + H+ (R05681, EC 1.1.1.262). Catalysed by 4-hydroxythreonine-4-phosphate dehydrogenase: Saut_0967.
2-Amino-3-oxo-4-phosphonooxybutyrate <=> 3-Amino-2-oxopropyl phosphate. 2-Amino-3-oxo-4-phosphonooxybutyrate <=> 3-Amino-2-oxopropyl phosphate + CO2 (R07406, EC 1.1.1.262). Catalysed by 4-hydroxythreonine-4-phosphate dehydrogenase: Saut_0967.
3-Amino-2-oxopropyl phosphate <=> Pyridoxine phosphate. 3-Amino-2-oxopropyl phosphate + 1-Deoxy-D-xylulose 5-phosphate <=> Pyridoxine phosphate + Orthophosphate + 2 H2O (R05838, EC 2.6.99.2). Catalysed by pyridoxine 5-phosphate synthase: Saut_0968.
UDP-N-acetyl-alpha-D-glucosamine <=> UDP-2-acetamido-4-dehydro-2,6-dideoxyglucose. UDP-N-acetyl-alpha-D-glucosamine <=> UDP-2-acetamido-4-dehydro-2,6-dideoxyglucose + H2O (R10266, EC 4.2.1.135). Catalysed by UDP-N-acetylglucosamine 4,6-dehydratase: Saut_1486.
L-Threonine <=> 2-Oxobutanoate. L-Threonine <=> 2-Oxobutanoate + Ammonia (R00996, EC 4.3.1.19). Catalysed by threonine dehydratase: Saut_1089.
S-Adenosyl-L-homocysteine <=> S-Ribosyl-L-homocysteine. S-Adenosyl-L-homocysteine + H2O <=> S-Ribosyl-L-homocysteine + Adenine (R00194, EC 3.2.2.9). Catalysed by adenosylhomocysteine/aminodeoxyfutalosine nucleosidase: Saut_0788.
S-Ribosyl-L-homocysteine <=> L-Homocysteine. S-Ribosyl-L-homocysteine <=> (S)-4,5-Dihydroxypentane-2,3-dione + L-Homocysteine (R01291, EC 4.4.1.21). Catalysed by S-ribosylhomocysteine lyase: Saut_1938.
7,8-Dihydroneopterin 3'-triphosphate <=> 6-Pyruvoyltetrahydropterin. 7,8-Dihydroneopterin 3'-triphosphate <=> 6-Pyruvoyltetrahydropterin + Triphosphate (R04286, EC 4.2.3.12). Catalysed by 6-pyruvoyltetrahydropterin/6-carboxytetrahydropterin synthase: Saut_1921.
6-Amino-6-deoxyfutalosine <=> Futalosine. 6-Amino-6-deoxyfutalosine + H2O <=> Futalosine + Ammonia (R10695, EC 3.5.4.40). Catalysed by aminodeoxyfutalosine deaminase: Saut_0709.
Ammonia <=> L-Glutamine. ATP + L-Glutamate + Ammonia <=> ADP + Orthophosphate + L-Glutamine (R00253, EC 6.3.1.2). Catalysed by glutamine synthetase: Saut_1878.
(2R)-3-Sulfolactate <=> 3-Sulfopyruvate. (2R)-3-Sulfolactate + NAD+ <=> 3-Sulfopyruvate + NADH + H+ (R07136, EC 1.1.1.37). Catalysed by malate dehydrogenase: Saut_1114.
5-Carboxymethyl-2-hydroxymuconate <=> 5-Carboxy-2-oxohept-3-enedioate (R04379, EC 5.3.3.10). Catalysed by 5-carboxymethyl-2-hydroxymuconate isomerase: Saut_1158.
1-Dephospho-KDO2-lipid A <=> 1-PEtN-KDO2-lipid A. Phosphatidylethanolamine + 1-Dephospho-KDO2-lipid A <=> Diacylglycerol + 1-PEtN-KDO2-lipid A (R12202, EC 2.7.8.43). Catalysed by lipid A ethanolaminephosphotransferase: Saut_1275.
4'-Dephosphorylated 1-PEtN-KDO-lipid A <=> H. pylori KDO-lipid A. 4'-Dephosphorylated 1-PEtN-KDO-lipid A + H2O <=> H. pylori KDO-lipid A + (R)-3-(Tetradecanoyloxy)hexadecanoic acid (R12204, EC 3.1.1.-). Catalysed by lipid A 3-O-deacylase: Saut_0436.
L-Serine <=> Pyruvate. L-Serine <=> Pyruvate + Ammonia (R00220, EC 4.3.1.19). Catalysed by threonine dehydratase: Saut_1089.
8-Amino-7-(carboxyamino)nonanoate <=> Dethiobiotin. 8-Amino-7-(carboxyamino)nonanoate + ATP <=> Dethiobiotin + ADP + Orthophosphate (R12934, EC 6.3.3.3). Catalysed by dethiobiotin synthetase: Saut_1660.
(S)-Malate <=> Pyruvate + CO2. (S)-Malate + NADP+ <=> Pyruvate + CO2 + NADPH + H+ (R00216, EC 1.1.1.40). Catalysed by malate dehydrogenase (oxaloacetate-decarboxylating)(NADP+): Saut_0204.
Sulfate <=> Adenylyl sulfate. ATP + Sulfate <=> Diphosphate + Adenylyl sulfate (R00529, EC 2.7.7.4). Catalysed by sulfate adenylyltransferase subunit 1: Saut_0262; sulfate adenylyltransferase subunit 2: Saut_0261; sulfate adenylyltransferase: Saut_1527.
Adenylyl sulfate <=> 3'-Phosphoadenylyl sulfate. ATP + Adenylyl sulfate <=> ADP + 3'-Phosphoadenylyl sulfate (R00509, EC 2.7.1.25). Catalysed by adenylylsulfate kinase: Saut_0263, Saut_0264.
Dihydrolipoylprotein <=> Lipoylprotein. Dihydrolipoylprotein + NAD+ <=> Lipoylprotein + NADH + H+ (R03815, EC 1.8.1.4). Catalysed by dihydrolipoyl dehydrogenase: Saut_0486, Saut_0554.
1-Acyl-sn-glycerol 3-phosphate <=> Phosphatidate. Phosphatidate + CoA <=> 1-Acyl-sn-glycerol 3-phosphate + Acyl-CoA (R02241, EC 2.3.1.51). Catalysed by 1-acyl-sn-glycerol-3-phosphate acyltransferase: Saut_0969, Saut_1633.
UDP-2-acetamido-2,6-dideoxy-beta-L-talose <=> UDP-N-acetyl-beta-L-fucosamine (R10676, EC 5.1.3.28). Catalysed by UDP-N-acetyl-L-fucosamine synthase: Saut_1491.
(S)-1-Pyrroline-5-carboxylate <=> L-Proline. L-Proline + NAD+ <=> (S)-1-Pyrroline-5-carboxylate + NADH + H+ (R01248, EC 1.5.1.2). Catalysed by pyrroline-5-carboxylate reductase: Saut_0816.
4-Amino-5-hydroxymethyl-2-methylpyrimidine diphosphate + 4-Methyl-5-(2-phosphooxyethyl)thiazole <=> Thiamin monophosphate. 4-Amino-5-hydroxymethyl-2-methylpyrimidine diphosphate + 4-Methyl-5-(2-phosphooxyethyl)thiazole <=> Diphosphate + Thiamin monophosphate (R03223, EC 2.5.1.3). Catalysed by thiamine-phosphate pyrophosphorylase: Saut_1052, Saut_1347.
Prephenate <=> Phenylpyruvate. Prephenate <=> Phenylpyruvate + H2O + CO2 (R01373, EC 4.2.1.51). Catalysed by chorismate mutase / prephenate dehydratase: chorismate mutase.
Phenylpyruvate <=> L-Phenylalanine. L-Phenylalanine + 2-Oxoglutarate <=> Phenylpyruvate + L-Glutamate (R00694, EC 2.6.1.1, 2.6.1.9). Catalysed by aspartate aminotransferase: Saut_1095; histidinol-phosphate aminotransferase: Saut_1648.
alpha-D-Glucose 6-phosphate <=> D-Glucose 1-phosphate. D-Glucose 1-phosphate <=> alpha-D-Glucose 6-phosphate (R00959, EC 5.4.2.2). Catalysed by phosphoglucomutase: Saut_0471; phosphomannomutase / phosphoglucomutase: Saut_0647.
Siroheme <=> 12,18-Didecarboxysiroheme. Siroheme <=> 12,18-Didecarboxysiroheme + 2 CO2 (R12000, EC 4.1.1.111). Catalysed by siroheme decarboxylase: Saut_0825.
L-Arogenate <=> L-Phenylalanine. L-Arogenate <=> L-Phenylalanine + H2O + CO2 (R00691, EC 4.2.1.51). Catalysed by chorismate mutase / prephenate dehydratase: chorismate mutase.
Nitrite <=> Ammonia. Ammonia + 2 H2O + 6 Oxidized ferredoxin <=> Nitrite + 6 Reduced ferredoxin + 6 H+ (R00790, EC 1.7.7.1). Catalysed by ferredoxin-nitrite reductase: Saut_0049, Saut_0726.
GDP-4-dehydro-6-deoxy-D-mannose <=> GDP-L-fucose. GDP-L-fucose + NADP+ <=> GDP-4-dehydro-6-deoxy-D-mannose + NADPH + H+ (R05692, EC 1.1.1.271). Catalysed by GDP-L-fucose synthase: Saut_1507.
UDP-N-acetyl-alpha-D-glucosamine <=> UDP-N-acetyl-D-mannosamine (R00420, EC 5.1.3.14). Catalysed by UDP-N-acetylglucosamine 2-epimerase (non-hydrolysing): Saut_1491.
Hexadecanoic acid <=> Palmitoyl-CoA. ATP + Hexadecanoic acid + CoA <=> AMP + Palmitoyl-CoA + Diphosphate (R01280, EC 6.2.1.3). Catalysed by long-chain-fatty-acid---CoA ligase: Saut_1071.
Ubiquinone + NADH + H+ => Ubiquinol + NAD+. Ubiquinone + NADH + H+ + 4 H+ <=> Ubiquinol + NAD+ + 4 H+ (R11945, EC 7.1.1.2). Catalysed by NADH-quinone oxidoreductase subunit A: Saut_1835; NADH-quinone oxidoreductase subunit B: Saut_1834; NADH-quinone oxidoreductase subunit C: Saut_1833; NADH-quinone oxidoreductase subunit D: Saut_1832; NADH-quinone oxidoreductase subunit E: Saut_1831; NADH-quinone oxidoreductase subunit G: Saut_1828, Saut_1829; NADH-quinone oxidoreductase subunit H: Saut_1827; NADH-quinone oxidoreductase subunit I: Saut_1826; NADH-quinone oxidoreductase subunit J: Saut_1825; NADH-quinone oxidoreductase subunit K: Saut_1824; NADH-quinone oxidoreductase subunit L: Saut_1823; NADH-quinone oxidoreductase subunit M: Saut_1822; NADH-quinone oxidoreductase subunit N: Saut_1821.
D-Ribose 5-phosphate <=> 5-Phospho-alpha-D-ribose 1-diphosphate. ATP + D-Ribose 5-phosphate <=> AMP + 5-Phospho-alpha-D-ribose 1-diphosphate (R01049, EC 2.7.6.1). Catalysed by ribose-phosphate pyrophosphokinase: Saut_1606.
Thiosulfate <=> Sulfate. Thiosulfate + 5 H2O + 8 Ferricytochrome c <=> 2 Sulfate + 8 Ferrocytochrome c + 10 H+ (R10151). Catalysed by L-cysteine S-thiosulfotransferase: Saut_0994; L-cysteine S-thiosulfotransferase: Saut_0991; S-sulfosulfanyl-L-cysteine sulfohydrolase: Saut_0995; sulfane dehydrogenase subunit SoxC: Saut_2096; sulfur-oxidizing protein SoxY: Saut_0992, Saut_2098; sulfur-oxidizing protein SoxZ: Saut_0993, Saut_2099; S-disulfanyl-L-cysteine oxidoreductase SoxD: Saut_2097.
2-Oxoadipate <=> Glutaryl-CoA. 2-Oxoadipate + CoA + NAD+ <=> Glutaryl-CoA + CO2 + NADH + H+ (R01933, EC 1.2.1.-). Catalysed by dihydrolipoyl dehydrogenase: Saut_0486, Saut_0554.
Malonyl-[acyl-carrier protein] + Hexadecanoyl-[acp] <=> 3-Oxostearoyl-[acp]. Hexadecanoyl-[acp] + Malonyl-[acyl-carrier protein] <=> 3-Oxostearoyl-[acp] + Acyl-carrier protein + CO2 (R07762, EC 2.3.1.179). Catalysed by 3-oxoacyl-[acyl-carrier-protein] synthase II: Saut_0568.
3-Oxostearoyl-[acp] <=> (3R)-3-Hydroxyoctadecanoyl-[acyl-carrier protein]. 3-Oxostearoyl-[acp] + NADPH + H+ <=> (3R)-3-Hydroxyoctadecanoyl-[acyl-carrier protein] + NADP+ (R07763, EC 1.1.1.100). Catalysed by 3-oxoacyl-[acyl-carrier protein] reductase: Saut_0566.
(3R)-3-Hydroxyoctadecanoyl-[acyl-carrier protein] <=> (2E)-Octadecenoyl-[acp]. (3R)-3-Hydroxyoctadecanoyl-[acyl-carrier protein] <=> (2E)-Octadecenoyl-[acp] + H2O (R07764, EC 2.3.1.-, 4.2.1.-). Catalysed by 3-hydroxyacyl-[acyl-carrier-protein] dehydratase: Saut_1474.
(2E)-Octadecenoyl-[acp] <=> Octadecanoyl-[acyl-carrier protein]. (2E)-Octadecenoyl-[acp] + NADH + H+ <=> Octadecanoyl-[acyl-carrier protein] + NAD+ (R07765, EC 1.3.1.9). Catalysed by enoyl-[acyl-carrier protein] reductase I: Saut_0534.
CoA <=> Acyl-carrier protein. CoA + Apo-[acyl-carrier protein] <=> Adenosine 3',5'-bisphosphate + Acyl-carrier protein (R01625, EC 2.7.8.7). Catalysed by holo-[acyl-carrier protein] synthase: Saut_1444.
Propanoyl-CoA <=> Propanoyl phosphate. Propanoyl-CoA + Orthophosphate <=> Propanoyl phosphate + CoA (R00921, EC 2.3.1.8). Catalysed by phosphate acetyltransferase: Saut_0643.
L-Glutamate <=> L-Glutamine. L-Glutamine + H2O <=> L-Glutamate + Ammonia (R00256, EC 3.5.1.2, 6.3.5.5). Catalysed by glutaminase: Saut_0377; carbamoyl-phosphate synthase large subunit: Saut_1480; carbamoyl-phosphate synthase small subunit: Saut_1966; phosphoribosylformylglycinamidine synthase subunit PurQ / glutaminase: Saut_1631.
2-Oxoglutaramate <=> 2-Oxoglutarate. 2-Oxoglutaramate + H2O <=> 2-Oxoglutarate + Ammonia (R00269, EC 3.5.1.3). Catalysed by omega-amidase: Saut_0010, Saut_0787.
2-Oxoglutarate <=> L-Glutamate. 2 L-Glutamate + NADP+ <=> L-Glutamine + 2-Oxoglutarate + NADPH + H+ (R00114, EC 1.4.1.13). Catalysed by glutamate synthase (NADPH) large chain: Saut_1049; glutamate synthase (NADPH) small chain: Saut_1050.
(4R)-4-Hydroxy-2-oxoglutarate <=> L-erythro-4-Hydroxyglutamate. L-erythro-4-Hydroxyglutamate + 2-Oxoglutarate <=> (4R)-4-Hydroxy-2-oxoglutarate + L-Glutamate (R05052, EC 2.6.1.1). Catalysed by aspartate aminotransferase: Saut_1095.
Glyoxylate <=> Glycolate. Glycolate + Acceptor <=> Glyoxylate + Reduced acceptor (R00476, EC 1.1.99.14). Catalysed by glycolate dehydrogenase FAD-linked subunit: Saut_0338; glycolate dehydrogenase iron-sulfur subunit: Saut_1549.
Ammonia <=> Hydroxylamine. Ammonia + NAD+ + H2O <=> Hydroxylamine + NADH + H+ (R00143, EC 1.7.99.1). Catalysed by nitrite reductase (NO-forming) / hydroxylamine reductase: Saut_0839.
alpha-Aminopropiononitrile <=> Alanine. alpha-Aminopropiononitrile + 2 H2O <=> Alanine + Ammonia (R03542, EC 3.5.5.1). Catalysed by nitrilase: Saut_0855.
gamma-Amino-gamma-cyanobutanoate <=> Glutamate. gamma-Amino-gamma-cyanobutanoate + 2 H2O <=> Glutamate + Ammonia (R01887, EC 3.5.5.1). Catalysed by nitrilase: Saut_0855.
Acetate <=> Acetyl adenylate. ATP + Acetate <=> Diphosphate + Acetyl adenylate (R00316, EC 6.2.1.1). Catalysed by acetyl-CoA synthetase: Saut_0556, Saut_1471.
Acetyl adenylate <=> Acetyl-CoA. Acetyl adenylate + CoA <=> AMP + Acetyl-CoA (R00236, EC 6.2.1.1). Catalysed by acetyl-CoA synthetase: Saut_0556, Saut_1471.
Pyruvate <=> L-Cysteine. L-Cysteine + H2O <=> Hydrogen sulfide + Pyruvate + Ammonia (R00782, EC 4.4.1.13). Catalysed by cysteine-S-conjugate beta-lyase: Saut_1639.
L-Cystine <=> Thiocysteine. L-Cystine + H2O <=> Pyruvate + Ammonia + Thiocysteine (R02408, EC 4.4.1.13). Catalysed by cysteine-S-conjugate beta-lyase: Saut_1639.
L-Cysteate <=> 3-Sulfopyruvate. L-Cysteate + 2-Oxoglutarate <=> 3-Sulfopyruvate + L-Glutamate (R02433, EC 2.6.1.1). Catalysed by aspartate aminotransferase: Saut_1095.
D-Alanine <=> D-Alanyl-D-alanine. ATP + 2 D-Alanine <=> ADP + Orthophosphate + D-Alanyl-D-alanine (R01150, EC 6.3.2.4). Catalysed by D-alanine-D-alanine ligase: Saut_0942.
3-Sulfinylpyruvate <=> 3-Sulfino-L-alanine. 3-Sulfino-L-alanine + 2-Oxoglutarate <=> 3-Sulfinylpyruvate + L-Glutamate (R02619, EC 2.6.1.1). Catalysed by aspartate aminotransferase: Saut_1095.
L-Cysteine + [Enzyme]-cysteine <=> [Enzyme]-S-sulfanylcysteine. [Enzyme]-cysteine + L-Cysteine <=> [Enzyme]-S-sulfanylcysteine + L-Alanine (R07460, EC 2.8.1.7). Catalysed by cysteine desulfurase: Saut_2086.
Mercaptopyruvate <=> L-Cysteine. L-Cysteine + 2-Oxoglutarate <=> Mercaptopyruvate + Glutamate (R00896, EC 2.6.1.1). Catalysed by aspartate aminotransferase: Saut_1095.
Oxaloacetate <=> L-Aspartate. L-Aspartate + H2O + Oxygen <=> Oxaloacetate + Ammonia + Hydrogen peroxide (R00357, EC 1.4.3.16). Catalysed by L-aspartate oxidase: Saut_1788.
Oxaloacetate <=> Pyruvate. Oxaloacetate + 2 Sodium cation <=> Pyruvate + CO2 + 2 Sodium cation (R12212, EC 7.2.4.2). Catalysed by oxaloacetate decarboxylase (Na+ extruding) subunit gamma: Saut_1376; carboxybiotin decarboxylase: Saut_1374.
L-Threonine O-3-phosphate <=> D-1-Aminopropan-2-ol O-phosphate. L-Threonine O-3-phosphate <=> D-1-Aminopropan-2-ol O-phosphate + CO2 (R06530, EC 4.1.1.81). Catalysed by threonine-phosphate decarboxylase: Saut_0088.
2-Oxoglutarate <=> Succinyl-CoA. 2-Oxoglutarate + CoA + NAD+ <=> Succinyl-CoA + CO2 + NADH + H+ (R08549, EC 1.2.1.105). Catalysed by dihydrolipoyl dehydrogenase: Saut_0486, Saut_0554.
D-Glutamate <=> D-Glutamine. D-Glutamine + H2O <=> D-Glutamate + Ammonia (R01579, EC 3.5.1.2). Catalysed by glutaminase: Saut_0377; phosphoribosylformylglycinamidine synthase subunit PurQ / glutaminase: Saut_1631.
(9Z,12Z,15Z)-Octadecatrienoic acid <=> Phosphatidylcholine. Phosphatidylcholine + H2O <=> 1-Acyl-sn-glycero-3-phosphocholine + (9Z,12Z,15Z)-Octadecatrienoic acid (R07859, EC 3.1.1.4). Catalysed by phospholipase A1/A2: Saut_1409.
(9Z,12Z,15Z)-Octadecatrienoic acid <=> Phosphatidylcholine. Phosphatidylcholine + H2O <=> 2-Acyl-sn-glycero-3-phosphocholine + (9Z,12Z,15Z)-Octadecatrienoic acid (R07860, EC 3.1.1.32). Catalysed by phospholipase A1/A2: Saut_1409.
Itaconate <=> Itaconyl-CoA. ATP + Itaconate + CoA <=> ADP + Orthophosphate + Itaconyl-CoA (R02404, EC 6.2.1.5). Catalysed by succinyl-CoA synthetase alpha subunit: Saut_1117; succinyl-CoA synthetase beta subunit: Saut_1116.
D-Fructose 1,6-bisphosphate <=> 6-Deoxy-5-ketofructose 1-phosphate. Methylglyoxal + D-Fructose 1,6-bisphosphate <=> D-Glyceraldehyde 3-phosphate + 6-Deoxy-5-ketofructose 1-phosphate (R10049, EC 2.2.1.11). Catalysed by fructose-bisphosphate aldolase / 6-deoxy-5-ketofructose 1-phosphate synthase: Saut_0463.
GTP <=> Guanosine 3'-diphosphate 5'-triphosphate. ATP + GTP <=> AMP + Guanosine 3'-diphosphate 5'-triphosphate (R00429, EC 2.7.6.5). Catalysed by GTP diphosphokinase / guanosine-3',5'-bis(diphosphate) 3'-diphosphatase: Saut_0738.
Guanosine 3'-diphosphate 5'-triphosphate <=> Guanosine 3',5'-bis(diphosphate). Guanosine 3'-diphosphate 5'-triphosphate + H2O <=> Guanosine 3',5'-bis(diphosphate) + Orthophosphate (R03409, EC 3.6.1.11, 3.6.1.40). Catalysed by exopolyphosphatase / guanosine-5'-triphosphate,3'-diphosphate pyrophosphatase: Saut_0687.
Guanosine 3',5'-bis(diphosphate) <=> GDP. Guanosine 3',5'-bis(diphosphate) + H2O <=> GDP + Diphosphate (R00336, EC 3.1.7.2). Catalysed by GTP diphosphokinase / guanosine-3',5'-bis(diphosphate) 3'-diphosphatase: Saut_0738.
3',5'-Cyclic GMP <=> GMP. 3',5'-Cyclic GMP + H2O <=> GMP (R01234, EC 3.1.4.17). Catalysed by 3',5'-cyclic-nucleotide phosphodiesterase: Saut_0742.
Guanine <=> GMP. GMP + Diphosphate <=> Guanine + 5-Phospho-alpha-D-ribose 1-diphosphate (R01229, EC 2.4.2.22). Catalysed by xanthine phosphoribosyltransferase: Saut_0364.
Xanthine <=> Xanthosine 5'-phosphate. Xanthosine 5'-phosphate + Diphosphate <=> Xanthine + 5-Phospho-alpha-D-ribose 1-diphosphate (R02142, EC 2.4.2.22). Catalysed by xanthine phosphoribosyltransferase: Saut_0364.
Xanthosine 5'-phosphate <=> Xanthosine. Xanthosine 5'-phosphate + H2O <=> Xanthosine + Orthophosphate (R02719, EC 3.1.3.5). Catalysed by 5'-nucleotidase: Saut_1187; 5'/3'-nucleotidase: 5'-nucleotidase.
Xanthosine <=> Xanthine. Xanthosine + Orthophosphate <=> Xanthine + alpha-D-Ribose 1-phosphate (R02297, EC 2.4.2.1). Catalysed by purine/pyrimidine-nucleoside phosphorylase: Saut_2164.
dGTP <=> dGMP. dGTP + H2O <=> dGMP + Diphosphate (R01855, EC 3.6.1.-). Catalysed by XTP/dITP diphosphohydrolase: Saut_1974.
dGTP <=> Deoxyguanosine. dGTP + H2O <=> Deoxyguanosine + Triphosphate (R01856, EC 3.1.5.1). Catalysed by dGTPase: Saut_0015.
Deoxyguanosine <=> dGMP. dGMP + H2O <=> Deoxyguanosine + Orthophosphate (R01968, EC 3.1.3.5). Catalysed by 5'-nucleotidase: Saut_1187; 5'/3'-nucleotidase: 5'-nucleotidase.
GTP <=> dGTP. GTP + Formate <=> dGTP + CO2 + H2O (R11633, EC 1.1.98.6). Catalysed by ribonucleoside-triphosphate reductase (formate): Saut_0256.
Tetrahydrofolate <=> 10-Formyltetrahydrofolate. 10-Formyltetrahydrofolate + H2O <=> Formate + Tetrahydrofolate (R00944, EC 3.5.1.10). Catalysed by formyltetrahydrofolate deformylase: Saut_1210.
Folinic acid <=> 5,10-Methenyltetrahydrofolate. ATP + Folinic acid + H+ <=> ADP + Orthophosphate + 5,10-Methenyltetrahydrofolate (R02301, EC 6.3.3.2). Catalysed by 5-formyltetrahydrofolate cyclo-ligase: Saut_1437.
Tetrahydrofolate <=> 10-Formyltetrahydrofolate. L-Methionyl-tRNA + 10-Formyltetrahydrofolate <=> Tetrahydrofolate + N-Formylmethionyl-tRNA (R03940, EC 2.1.2.9). Catalysed by methionyl-tRNA formyltransferase: Saut_0139, Saut_0767.
Tetrahydrofolate <=> 5,10-Methenyltetrahydrofolate. 5'-Phosphoribosylglycinamide + 5,10-Methenyltetrahydrofolate + H2O <=> 5'-Phosphoribosyl-N-formylglycinamide + Tetrahydrofolate (R04326, EC 2.1.2.2). Catalysed by phosphoribosylglycinamide formyltransferase 1: Saut_0563.
L-Methionine <=> Methanethiol. O-Acetyl-L-homoserine + Methanethiol <=> L-Methionine + Acetate (R00651, EC 2.5.1.49). Catalysed by O-acetylhomoserine (thiol)-lyase: Saut_0858, Saut_1748.
Hydrogen sulfide <=> Thiosulfate. Thiosulfate + Menaquinol <=> Sulfite + Hydrogen sulfide + Menaquinone (R10149, EC 1.8.5.5). Catalysed by thiosulfate reductase / polysulfide reductase chain A: Saut_0756, Saut_0759.
Adenylyl sulfate <=> P1,P4-Bis(5'-adenosyl)tetraphosphate. Adenylyl sulfate + ATP <=> Sulfate + P1,P4-Bis(5'-adenosyl)tetraphosphate (R01618, EC 2.7.7.53). Catalysed by ATP adenylyltransferase: Saut_0949.
Adenosine <=> Adenine. Adenosine + Orthophosphate <=> Adenine + alpha-D-Ribose 1-phosphate (R01561, EC 2.4.2.1). Catalysed by purine-nucleoside/S-methyl-5'-thioadenosine phosphorylase / adenosine deaminase: Saut_1641; purine/pyrimidine-nucleoside phosphorylase: Saut_2164.
AMP <=> Adenine. AMP + Diphosphate <=> Adenine + 5-Phospho-alpha-D-ribose 1-diphosphate (R00190, EC 2.4.2.7). Catalysed by adenine phosphoribosyltransferase: Saut_1231.
P1,P4-Bis(5'-adenosyl)tetraphosphate <=> ADP. ADP + ATP <=> Orthophosphate + P1,P4-Bis(5'-adenosyl)tetraphosphate (R00126, EC 2.7.7.53). Catalysed by ATP adenylyltransferase: Saut_0949.
3',5'-Cyclic AMP <=> AMP. 3',5'-Cyclic AMP + H2O <=> AMP (R00191, EC 3.1.4.17). Catalysed by 3',5'-cyclic-nucleotide phosphodiesterase: Saut_0742.
dADP <=> dAMP. ATP + dAMP <=> ADP + dADP (R01547, EC 2.7.4.3). Catalysed by adenylate kinase: Saut_1195, Saut_1197.
dAMP <=> Deoxyadenosine. dAMP + H2O <=> Deoxyadenosine + Orthophosphate (R02088, EC 3.1.3.5). Catalysed by 5'-nucleotidase: Saut_1187; 5'/3'-nucleotidase: 5'-nucleotidase.
ATP <=> dATP. ATP + Formate <=> dATP + CO2 + H2O (R11634, EC 1.1.98.6). Catalysed by ribonucleoside-triphosphate reductase (formate): Saut_0256.
